One subsystem of KBase model GCF_000194135.1, a genome-scale metabolic model of Hippea maritima DSM 10411: 11 reactions and 12 genes.
The model file names no subsystems; reactions are grouped by the subsystem or pathway that their identifiers have in BiGG, VMH, KEGG or MetaCyc, so a group may be only a fragment of its pathway.

1. L-Aspartic acid:oxygen oxidoreductase (deaminating), EC 1.4.3.16, 1.4.3.2
   H2O + O2 + L-Aspartate => NH3 + H2O2 + Oxaloacetate  (cytosol)
   Genes: HIPMA_RS08430

2. L-Aspartate:2-oxoglutarate aminotransferase, EC 2.6.1.1
   2-Oxoglutarate + L-Aspartate <=> L-Glutamate + Oxaloacetate  (cytosol)
   Genes: HIPMA_RS05280 and HIPMA_RS07905 and HIPMA_RS07255

3. L-glutamine:D-fructose-6-phosphate isomerase (deaminating), EC 2.6.1.16
   L-Glutamine + D-fructose-6-phosphate <=> L-Glutamate + D-Glucosamine phosphate  (cytosol)
   Genes: HIPMA_RS05480

4. (S)-1-pyrroline-5-carboxylate:NAD+ oxidoreductase, EC 1.5.1.12
   2 H2O + NAD + 1-Pyrroline-5-carboxylate <=> NADH + L-Glutamate + H+  (cytosol)
   Genes: HIPMA_RS08680

5. L-Glutamate:NAD+ oxidoreductase (deaminating), EC 1.4.1.2, 1.4.1.3, 1.4.1.4
   H2O + NAD + L-Glutamate <=> NADH + NH3 + 2-Oxoglutarate + H+  (cytosol)
   Genes: HIPMA_RS01100

6. L-Glutamate:NADP+ oxidoreductase (transaminating), EC 1.4.1.13
   NADP + 2 L-Glutamate <=> NADPH + 2-Oxoglutarate + L-Glutamine + H+  (cytosol)
   Genes: HIPMA_RS07715 and HIPMA_RS01170

7. L-Glutamate:ammonia ligase (ADP-forming), EC 6.3.1.2
   ATP + NH3 + L-Glutamate => ADP + Phosphate + L-Glutamine + H+  (cytosol)
   Genes: HIPMA_RS03210

8. L-Alanine:NAD+ oxidoreductase (deaminating), EC 1.4.1.1
   H2O + NAD + L-Alanine <=> NADH + NH3 + Pyruvate + H+  (cytosol)
   Genes: HIPMA_RS07355

9. L-Citrulline:L-aspartate ligase (AMP-forming), EC 6.3.4.5
   ATP + L-Aspartate + Citrulline <=> PPi + AMP + 2 H+ + L-Argininosuccinate  (cytosol)
   Genes: HIPMA_RS00595

10. 2-(Nomega-L-arginino)succinate arginine-lyase (fumarate-forming), EC 4.3.2.1
   L-Argininosuccinate => L-Arginine + Fumarate  (cytosol)

11. L-Aspartate:ammonia ligase (AMP-forming), EC 6.3.1.1, 6.3.5.4
   ATP + NH3 + L-Aspartate => PPi + AMP + 2 H+ + L-Asparagine  (cytosol)

Subsystem: Alanine, aspartate and glutamate metabolism